Biosynthesis of secondary metabolites - Bradyrhizobium sp. Ash2021 (part 3 of 3)
KEGG pathway braa01110
Organism: Bradyrhizobium sp. Ash2021 (Prokaryotes > Bacteria > Alphaproteobacteria > Bradyrhizobium)
Projected from a reference pathway through KEGG orthologs, so not all of it need apply to this organism.
Only part of this genome's gene assignments is listed here.

Further reactions
  L-Ornithine <=> L-Glutamate 5-semialdehyde. L-Ornithine + 2-Oxoglutarate <=> L-Glutamate 5-semialdehyde + L-Glutamate (R00667, EC 2.6.1.13). Catalysed by ornithine--oxo-acid transaminase: rocD (NL528_15685), hpnO (NL528_16480).
  L-Glutamate 5-semialdehyde <=> L-Glutamyl 5-phosphate. L-Glutamate 5-semialdehyde + Orthophosphate + NADP+ <=> L-Glutamyl 5-phosphate + NADPH + H+ (R03313, EC 1.2.1.41). Catalysed by glutamate-5-semialdehyde dehydrogenase: NL528_02345.
  N-Acetyl-L-glutamate 5-semialdehyde <=> N-Acetyl-L-glutamate 5-phosphate. N-Acetyl-L-glutamate 5-semialdehyde + Orthophosphate + NADP+ <=> N-Acetyl-L-glutamate 5-phosphate + NADPH + H+ (R03443, EC 1.2.1.38). Catalysed by N-acetyl-gamma-glutamyl-phosphate reductase: argC (NL528_21125).
  L-Ornithine <=> Putrescine. L-Ornithine <=> Putrescine + CO2 (R00670, EC 4.1.1.17). Catalysed by ornithine decarboxylase: NL528_07615.
  sn-Glycerol 3-phosphate <=> Glycerone phosphate. sn-Glycerol 3-phosphate + NAD+ <=> Glycerone phosphate + NADH + H+ (R00842, EC 1.1.1.94). Catalysed by glycerol-3-phosphate dehydrogenase (NAD(P)+): NL528_01530.
  sn-Glycerol 3-phosphate <=> Glycerone phosphate. sn-Glycerol 3-phosphate + NADP+ <=> Glycerone phosphate + NADPH + H+ (R00844, EC 1.1.1.94). Catalysed by glycerol-3-phosphate dehydrogenase (NAD(P)+): NL528_01530.
  sn-Glycerol 3-phosphate <=> Glycerone phosphate. sn-Glycerol 3-phosphate + FAD <=> Glycerone phosphate + FADH2 (R00848, EC 1.1.5.3). Catalysed by glycerol-3-phosphate dehydrogenase: glpD (NL528_12555), NL528_39790.
  sn-Glycerol 3-phosphate <=> 1-Acyl-sn-glycerol 3-phosphate. Acyl phosphate + sn-Glycerol 3-phosphate <=> 1-Acyl-sn-glycerol 3-phosphate + Orthophosphate (R12241, EC 2.3.1.275). Catalysed by acyl phosphate:glycerol-3-phosphate acyltransferase: plsY (NL528_26675).
  D-Ribulose 5-phosphate <=> D-Xylulose 5-phosphate (R01529, EC 5.1.3.1). Catalysed by ribulose-phosphate 3-epimerase: rpe (NL528_29905).
  2-Polyprenyl-6-methoxy-1,4-benzoquinone <=> 2-Polyprenyl-3-methyl-6-methoxy-1,4-benzoquinone. 2-Polyprenyl-6-methoxy-1,4-benzoquinone + S-Adenosyl-L-methionine <=> 2-Polyprenyl-3-methyl-6-methoxy-1,4-benzoquinone + S-Adenosyl-L-homocysteine (R08774). Catalysed by demethylmenaquinone methyltransferase / 2-methoxy-6-polyprenyl-1,4-benzoquinol methylase: ubiE.
  D-Fructose 6-phosphate <=> D-Fructose 1,6-bisphosphate. ATP + D-Fructose 6-phosphate <=> ADP + D-Fructose 1,6-bisphosphate (R00756, EC 2.7.1.11). Catalysed by ATP-dependent phosphofructokinase / diphosphate-dependent phosphofructokinase: NL528_14735.
  D-Fructose 1,6-bisphosphate <=> Glycerone phosphate + D-Glyceraldehyde 3-phosphate (R01068, EC 4.1.2.13). Catalysed by fructose 1,6-bisphosphate aldolase/phosphatase: NL528_14740; fructose-bisphosphate aldolase, class I: NL528_40375; fructose-bisphosphate aldolase, class II: fba (NL528_18965), fba (NL528_40370).
  D-Glyceraldehyde 3-phosphate <=> Glycerone phosphate (R01015, EC 5.3.1.1). Catalysed by triosephosphate isomerase (TIM): tpiA (NL528_25265).
  D-Glyceraldehyde 3-phosphate <=> 3-Phospho-D-glyceroyl phosphate. D-Glyceraldehyde 3-phosphate + Orthophosphate + NAD+ <=> 3-Phospho-D-glyceroyl phosphate + NADH + H+ (R01061, EC 1.2.1.12). Catalysed by glyceraldehyde 3-phosphate dehydrogenase (phosphorylating): gap (NL528_40360).
  D-Glyceraldehyde 3-phosphate + D-Fructose 6-phosphate <=> D-Erythrose 4-phosphate + D-Xylulose 5-phosphate. D-Fructose 6-phosphate + D-Glyceraldehyde 3-phosphate <=> D-Erythrose 4-phosphate + D-Xylulose 5-phosphate (R01067, EC 2.2.1.1). Catalysed by transketolase: tkt (NL528_18960), tkt (NL528_40355).
  D-Glyceraldehyde 3-phosphate + Sedoheptulose 7-phosphate <=> D-Xylulose 5-phosphate + D-Ribose 5-phosphate. Sedoheptulose 7-phosphate + D-Glyceraldehyde 3-phosphate <=> D-Ribose 5-phosphate + D-Xylulose 5-phosphate (R01641, EC 2.2.1.1). Catalysed by transketolase: tkt.
  D-Ribose 5-phosphate <=> 5-Phospho-alpha-D-ribose 1-diphosphate. ATP + D-Ribose 5-phosphate <=> AMP + 5-Phospho-alpha-D-ribose 1-diphosphate (R01049, EC 2.7.6.1). Catalysed by ribose-phosphate pyrophosphokinase: NL528_10360.
  D-Ribose 5-phosphate <=> D-Ribulose 5-phosphate (R01056, EC 5.3.1.6). Catalysed by ribose 5-phosphate isomerase A: rpiA (NL528_18780).
  D-Glyceraldehyde 3-phosphate + Sedoheptulose 7-phosphate <=> D-Erythrose 4-phosphate + D-Fructose 6-phosphate. Sedoheptulose 7-phosphate + D-Glyceraldehyde 3-phosphate <=> D-Erythrose 4-phosphate + D-Fructose 6-phosphate (R08575, EC 2.2.1.2). Catalysed by transaldolase / glucose-6-phosphate isomerase: NL528_35710.
  D-Fructose 6-phosphate <=> D-Fructose 1,6-bisphosphate. D-Fructose 1,6-bisphosphate + H2O <=> D-Fructose 6-phosphate + Orthophosphate (R00762, EC 3.1.3.11). Catalysed by fructose 1,6-bisphosphate aldolase/phosphatase: NL528_14740; fructose-1,6-bisphosphatase I: NL528_18950; fructose-1,6-bisphosphatase II / sedoheptulose-1,7-bisphosphatase: glpX (NL528_21170).
  D-Fructose 6-phosphate <=> D-Fructose 1,6-bisphosphate. Diphosphate + D-Fructose 6-phosphate <=> Orthophosphate + D-Fructose 1,6-bisphosphate (R00764, EC 2.7.1.90). Catalysed by ATP-dependent phosphofructokinase / diphosphate-dependent phosphofructokinase: NL528_14735.
  2-Oxoadipate <=> Glutaryl-CoA. 2-Oxoadipate + CoA + NAD+ <=> Glutaryl-CoA + CO2 + NADH + H+ (R01933, EC 1.2.1.-). Catalysed by dihydrolipoyl dehydrogenase: lpdA; 2-oxoglutarate dehydrogenase E2 component (dihydrolipoamide succinyltransferase): odhB.
  Glutaryl-CoA <=> Crotonoyl-CoA. Glutaryl-CoA + Electron-transferring flavoprotein <=> Crotonoyl-CoA + Reduced electron-transferring flavoprotein + CO2 (R02488, EC 1.3.8.6). Catalysed by glutaryl-CoA dehydrogenase: NL528_13630, NL528_18175, NL528_39650.
  Indole <=> L-Tryptophan. L-Serine + Indole <=> L-Tryptophan + H2O (R00674, EC 4.2.1.20). Catalysed by tryptophan synthase alpha chain: trpA; tryptophan synthase beta chain: trpB.
  Shikimate <=> 3-Dehydroshikimate. Shikimate + PQQ <=> 3-Dehydroshikimate + PQQH2 (R02415, EC 1.1.5.8). Catalysed by quinate dehydrogenase (quinone): NL528_26435.
  L-Arginine <=> Urea + L-Ornithine. L-Arginine + H2O <=> L-Ornithine + Urea (R00551, EC 3.5.3.1). Catalysed by arginase: rocF (NL528_42095).
  Urea-1-carboxylate <=> CO2. Urea-1-carboxylate + H2O <=> 2 CO2 + 2 Ammonia (R00005, EC 3.5.1.54). Catalysed by allophanate hydrolase: atzF (NL528_04030).
  Agmatine <=> Putrescine. Agmatine + H2O <=> Putrescine + Urea (R01157, EC 3.5.3.11). Catalysed by agmatinase: NL528_04400.
  Propanoyl-CoA <=> (S)-Methylmalonyl-CoA. ATP + Propanoyl-CoA + HCO3- <=> ADP + Orthophosphate + (S)-Methylmalonyl-CoA (R01859, EC 6.4.1.3). Catalysed by propionyl-CoA carboxylase alpha subunit: NL528_27220; propionyl-CoA carboxylase beta subunit: NL528_27565.
  Prephenate <=> 3-(4-Hydroxyphenyl)pyruvate. Prephenate + NAD+ <=> 3-(4-Hydroxyphenyl)pyruvate + CO2 + NADH + H+ (R01728, EC 1.3.1.12). Catalysed by cyclohexadieny/prephenate dehydrogenase: NL528_07180.
  Isocitrate <=> Oxalosuccinate. Isocitrate + NADP+ <=> Oxalosuccinate + NADPH + H+ (R01899, EC 1.1.1.42). Catalysed by isocitrate dehydrogenase: NL528_30215.
  Oxalosuccinate <=> 2-Oxoglutarate. Oxalosuccinate <=> 2-Oxoglutarate + CO2 (R00268, EC 1.1.1.42). Catalysed by isocitrate dehydrogenase: NL528_30215.
  (S)-Malate <=> Fumarate. (S)-Malate <=> Fumarate + H2O (R01082, EC 4.2.1.2). Catalysed by fumarate hydratase, class I: NL528_30490; fumarate hydratase, class II: fumC (NL528_34575), fumC (NL528_45285).
  D-Glucose 1-phosphate <=> alpha-D-Glucose 6-phosphate (R00959, EC 5.4.2.2). Catalysed by phosphoglucomutase: pgm (NL528_38610); phosphomannomutase / phosphoglucomutase: NL528_41990.
  alpha-D-Glucose 6-phosphate <=> beta-D-Glucose 6-phosphate (R02739, EC 5.3.1.9). Catalysed by transaldolase / glucose-6-phosphate isomerase: NL528_35710.
  beta-D-Glucose 6-phosphate <=> D-Glucono-1,5-lactone 6-phosphate. beta-D-Glucose 6-phosphate + NADP+ <=> D-Glucono-1,5-lactone 6-phosphate + NADPH + H+ (R02736, EC 1.1.1.363, 1.1.1.49). Catalysed by glucose-6-phosphate 1-dehydrogenase: zwf (NL528_35720).
  D-Glucono-1,5-lactone 6-phosphate <=> 6-Phospho-D-gluconate. D-Glucono-1,5-lactone 6-phosphate + H2O <=> 6-Phospho-D-gluconate (R02035, EC 3.1.1.31). Catalysed by 6-phosphogluconolactonase: pgl (NL528_35725).
  6-Phospho-D-gluconate <=> D-Ribulose 5-phosphate. 6-Phospho-D-gluconate + NADP+ <=> D-Ribulose 5-phosphate + CO2 + NADPH + H+ (R01528, EC 1.1.1.44). Catalysed by 6-phosphogluconate dehydrogenase: gnd (NL528_35715).
  6-Phospho-D-gluconate <=> D-Ribulose 5-phosphate. 6-Phospho-D-gluconate + NAD+ <=> D-Ribulose 5-phosphate + CO2 + NADH + H+ (R10221, EC 1.1.1.343). Catalysed by 6-phosphogluconate dehydrogenase: gnd.
  beta-D-Glucose 6-phosphate <=> D-Glucono-1,5-lactone 6-phosphate. beta-D-Glucose 6-phosphate + NAD+ <=> D-Glucono-1,5-lactone 6-phosphate + NADH + H+ (R10907, EC 1.1.1.363). Catalysed by glucose-6-phosphate 1-dehydrogenase: zwf.
  alpha-D-Glucose 6-phosphate <=> beta-D-Fructose 6-phosphate (R02740, EC 5.3.1.9). Catalysed by transaldolase / glucose-6-phosphate isomerase: NL528_35710.
  alpha-D-Glucose 6-phosphate <=> D-Fructose 6-phosphate (R13199, EC 5.3.1.9). Catalysed by transaldolase / glucose-6-phosphate isomerase: NL528_35710.
  D-Glucose 1-phosphate <=> D-Glucose 6-phosphate (R08639, EC 5.4.2.2). Catalysed by phosphoglucomutase: pgm; phosphomannomutase / phosphoglucomutase: NL528_41990.
  D-Glucono-1,5-lactone <=> D-Gluconic acid. D-Glucono-1,5-lactone + H2O <=> D-Gluconic acid (R01519, EC 3.1.1.17). Catalysed by gluconolactonase: NL528_15435, NL528_15555, NL528_16205, NL528_35520.
  D-Gluconic acid <=> 6-Phospho-D-gluconate. ATP + D-Gluconic acid <=> ADP + 6-Phospho-D-gluconate (R01737, EC 2.7.1.12). Catalysed by gluconokinase: NL528_35730.
  D-Glucose 6-phosphate <=> D-Fructose 6-phosphate (R00771, EC 5.3.1.9). Catalysed by transaldolase / glucose-6-phosphate isomerase: NL528_35710.
  1D-myo-Inositol 3-phosphate <=> myo-Inositol. 1D-myo-Inositol 3-phosphate + H2O <=> myo-Inositol + Orthophosphate (R01187, EC 3.1.3.25). Catalysed by myo-inositol-1(or 4)-monophosphatase: NL528_09970, NL528_40390.
  Starch <=> D-Glucose 1-phosphate. Starch + Orthophosphate <=> Amylose + D-Glucose 1-phosphate (R02111, EC 2.4.1.1). Catalysed by glycogen phosphorylase: NL528_42085; 4-alpha-glucanotransferase: malQ (NL528_35750).
  Starch <=> Maltose + Dextrin. Starch <=> Dextrin + Maltose (R02112, EC 3.2.1.1). Catalysed by maltose alpha-D-glucosyltransferase / alpha-amylase: treS (NL528_35760), NL528_44385.
  Maltodextrin <=> Maltose. Maltodextrin + H2O <=> Maltose (R11262, EC 3.2.1.1). Catalysed by maltose alpha-D-glucosyltransferase / alpha-amylase: treS, NL528_44385.
  L-Homoserine <=> O-Succinyl-L-homoserine. Succinyl-CoA + L-Homoserine <=> CoA + O-Succinyl-L-homoserine (R01777, EC 2.3.1.46). Catalysed by homoserine O-acetyltransferase/O-succinyltransferase: NL528_00115, NL528_07195, NL528_09165, NL528_17615, NL528_35380.
  Succinate <=> Succinyl-CoA. ATP + Succinate + CoA <=> ADP + Orthophosphate + Succinyl-CoA (R00405, EC 6.2.1.5). Catalysed by succinyl-CoA synthetase alpha subunit: sucD (NL528_02220), sucD (NL528_08210), sucD (NL528_08880), sucD (NL528_18140); succinyl-CoA synthetase beta subunit: sucC (NL528_02210), sucC (NL528_08205), sucC (NL528_08885), sucC (NL528_18135).
  Succinate <=> Fumarate. Quinone + Succinate <=> Hydroquinone + Fumarate (R02164, EC 1.3.5.1). Catalysed by succinate dehydrogenase flavoprotein subunit: sdhA (NL528_01880), sdhA (NL528_46620); succinate dehydrogenase iron-sulfur subunit: NL528_01875; succinate dehydrogenase cytochrome b subunit: sdhC (NL528_01890); succinate dehydrogenase membrane anchor subunit: sdhD (NL528_01885), sdhD (NL528_46625).
  L-Threonine <=> Glycine. L-Threonine <=> Glycine + Acetaldehyde (R00751, EC 4.1.2.48). Catalysed by threonine aldolase: NL528_30055.
  L-Threonine <=> 2-Oxobutanoate. L-Threonine <=> 2-Oxobutanoate + Ammonia (R00996, EC 4.3.1.19). Catalysed by threonine dehydratase: NL528_04985, NL528_31010, NL528_34480.
  Penicillin <=> 6-Aminopenicillanate. Penicillin + H2O <=> Carboxylate + 6-Aminopenicillanate (R02170, EC 3.5.1.11). Catalysed by penicillin G amidase: NL528_40995.
  Fe-coproporphyrin III <=> Coproporphyrin III. Fe-coproporphyrin III + 2 H+ <=> Coproporphyrin III + Fe2+ (R11329, EC 4.99.1.9). Catalysed by protoporphyrin/coproporphyrin ferrochelatase: hemH.
  Aminofructose 6-phosphate <=> Iminoerythrose 4-phosphate. Aminofructose 6-phosphate + D-Ribose 5-phosphate <=> Iminoerythrose 4-phosphate + Sedoheptulose 7-phosphate (R06590, EC 2.2.1.1). Catalysed by transketolase: tkt.
  4,4'-Diapolycopenedial <=> 4,4'-Diapolycopene-4,4'-dioate. 4,4'-Diapolycopenedial + 2 H2O + 2 Acceptor <=> 4,4'-Diapolycopene-4,4'-dioate + 2 Reduced acceptor (R11914, EC 1.2.99.10). Catalysed by 4,4'-diapolycopenoate synthase / 4,4'-diaponeurosporenal dehydrogenase: NL528_09015, NL528_37235.
  AMP <=> ADP. ATP + AMP <=> 2 ADP (R00127, EC 2.7.4.3). Catalysed by adenylate kinase: NL528_27690, NL528_36220.
  IMP <=> 1-(5'-Phosphoribosyl)-5-formamido-4-imidazolecarboxamide. IMP + H2O <=> 1-(5'-Phosphoribosyl)-5-formamido-4-imidazolecarboxamide (R01127, EC 3.5.4.10). Catalysed by phosphoribosylaminoimidazolecarboxamide formyltransferase / IMP cyclohydrolase: purH (NL528_01480).
  IMP <=> Xanthosine 5'-phosphate. IMP + NAD+ + H2O <=> Xanthosine 5'-phosphate + NADH + H+ (R01130, EC 1.1.1.205). Catalysed by IMP dehydrogenase: guaB (NL528_19650).
  Xanthosine 5'-phosphate <=> Xanthine. Xanthosine 5'-phosphate + Diphosphate <=> Xanthine + 5-Phospho-alpha-D-ribose 1-diphosphate (R02142, EC 2.4.2.22). Catalysed by xanthine phosphoribosyltransferase: gpt (NL528_29590).
  Xanthosine 5'-phosphate <=> Xanthosine. Xanthosine 5'-phosphate + H2O <=> Xanthosine + Orthophosphate (R02719, EC 3.1.3.5). Catalysed by 5'-nucleotidase: NL528_13825; 5'/3'-nucleotidase: surE (NL528_24510).
  Sulfate <=> Adenylyl sulfate. ATP + Sulfate <=> Diphosphate + Adenylyl sulfate (R00529, EC 2.7.7.4). Catalysed by bifunctional enzyme CysN/CysC: cysC (NL528_40670); sulfate adenylyltransferase subunit 2: NL528_40665.
  L-Asparagine <=> L-Aspartate. ATP + L-Aspartate + L-Glutamine + H2O <=> AMP + Diphosphate + L-Asparagine + L-Glutamate (R00578, EC 6.3.5.4). Catalysed by asparagine synthase (glutamine-hydrolysing): asnB (NL528_31745).
  N-Acetylornithine <=> L-Ornithine. N-Acetylornithine + H2O <=> Acetate + L-Ornithine (R00669, EC 3.5.1.16). Catalysed by acetylornithine deacetylase: NL528_20395.
  Ethanol <=> Acetaldehyde. Ethanol + NAD+ <=> Acetaldehyde + NADH + H+ (R00754, EC 1.1.1.1). Catalysed by alcohol dehydrogenase: NL528_02065; S-(hydroxymethyl)glutathione dehydrogenase / alcohol dehydrogenase: NL528_17415, NL528_41415; alcohol dehydrogenase, propanol-preferring: NL528_15310, NL528_17745, NL528_20150, NL528_36355, NL528_36715.
  5-Phosphoribosylamine <=> 5-Phospho-alpha-D-ribose 1-diphosphate. 5-Phosphoribosylamine + Diphosphate + L-Glutamate <=> L-Glutamine + 5-Phospho-alpha-D-ribose 1-diphosphate + H2O (R01072, EC 2.4.2.14). Catalysed by amidophosphoribosyltransferase: purF (NL528_19980).
  L-Leucine <=> 4-Methyl-2-oxopentanoate. L-Leucine + 2-Oxoglutarate <=> 4-Methyl-2-oxopentanoate + L-Glutamate (R01090, EC 2.6.1.42). Catalysed by branched-chain amino acid aminotransferase: NL528_10230, NL528_29110, NL528_34170.
  Butanoyl-CoA <=> Crotonoyl-CoA. Butanoyl-CoA + NAD+ <=> Crotonoyl-CoA + NADH + H+ (R01171, EC 1.3.1.44). Catalysed by enoyl-[acyl-carrier protein] reductase / trans-2-enoyl-CoA reductase (NAD+): NL528_00280.
  Butanoyl-CoA <=> Crotonoyl-CoA. Butanoyl-CoA + FAD <=> FADH2 + Crotonoyl-CoA (R01175, EC 1.3.8.7). Catalysed by acyl-CoA dehydrogenase: NL528_03535, NL528_10030, NL528_15195, NL528_16140, NL528_16170, NL528_19440, NL528_28115, NL528_34200, NL528_38320, NL528_43505.
  Phenyllactate <=> Phenylpyruvate. Phenyllactate + NAD+ <=> Phenylpyruvate + NADH + H+ (R01370, EC 1.1.1.237). Catalysed by hydroxycarboxylate dehydrogenase B: NL528_07120, NL528_16365.
  Phenyllactate <=> Phenylpyruvate. Phenyllactate + NADP+ <=> Phenylpyruvate + NADPH + H+ (R01371, EC 1.1.1.237). Catalysed by hydroxycarboxylate dehydrogenase B: NL528_07120, NL528_16365.
  alpha-D-Glucose <=> beta-D-Glucose (R01602, EC 5.1.3.3). Catalysed by aldose 1-epimerase: NL528_17645.
  Apo-[acyl-carrier protein] <=> Acyl-carrier protein. CoA + Apo-[acyl-carrier protein] <=> Adenosine 3',5'-bisphosphate + Acyl-carrier protein (R01625, EC 2.7.8.7). Catalysed by holo-[acyl-carrier protein] synthase: acpS (NL528_26480).
  (S)-3-Hydroxybutanoyl-CoA <=> Acetoacetyl-CoA. (S)-3-Hydroxybutanoyl-CoA + NAD+ <=> Acetoacetyl-CoA + NADH + H+ (R01975, EC 1.1.1.35). Catalysed by 3-hydroxyacyl-CoA dehydrogenase / enoyl-CoA hydratase / 3-hydroxybutyryl-CoA epimerase: NL528_04835, NL528_12465.
  N-Acetylornithine <=> N-Acetyl-L-glutamate 5-semialdehyde. N-Acetylornithine + 2-Oxoglutarate <=> N-Acetyl-L-glutamate 5-semialdehyde + L-Glutamate (R02283, EC 2.6.1.11). Catalysed by acetylornithine/N-succinyldiaminopimelate aminotransferase: NL528_04245, NL528_23065.
  Prunasin <=> Mandelonitrile. Prunasin + H2O <=> Mandelonitrile + D-Glucose (R02558, EC 3.2.1.21). Catalysed by beta-glucosidase: NL528_04120, NL528_05180.
  Long-chain alcohol <=> Wax ester. Long-chain acyl-CoA + Long-chain alcohol <=> CoA + Wax ester (R13459, EC 2.3.1.75). Catalysed by wax synthase / diacylglycerol O-acyltransferase: NL528_13925, NL528_15810.
  Prunasin <=> Amygdalin. Prunasin + D-Glucose <=> Amygdalin + H2O (R02985, EC 3.2.1.21). Catalysed by beta-glucosidase: NL528_04120, NL528_05180.
  (S)-3-Hydroxybutanoyl-CoA <=> Crotonoyl-CoA. (S)-3-Hydroxybutanoyl-CoA <=> Crotonoyl-CoA + H2O (R03026, EC 4.2.1.150, 4.2.1.17). Catalysed by enoyl-CoA hydratase: NL528_16680; short-chain-enoyl-CoA hydratase: NL528_10615, NL528_18180, NL528_24320; 3-hydroxyacyl-CoA dehydrogenase / enoyl-CoA hydratase / 3-hydroxybutyryl-CoA epimerase: NL528_04835, NL528_12465.
  (S)-2-Methylbutanoyl-CoA <=> 2-Methylbut-2-enoyl-CoA. (S)-2-Methylbutanoyl-CoA + Acceptor <=> 2-Methylbut-2-enoyl-CoA + Reduced acceptor (R03172, EC 1.3.8.7). Catalysed by acyl-CoA dehydrogenase: NL528_03535, NL528_10030, NL528_15195, NL528_16140, NL528_16170, NL528_19440, NL528_28115, NL528_34200, NL528_38320, NL528_43505.
  Links (S)-2-Methylbutanoyl-CoA and CoA. (S)-2-Methylbutanoyl-CoA + Enzyme N6-(dihydrolipoyl)lysine <=> CoA + [Dihydrolipoyllysine-residue (2-methylpropanoyl)transferase] S-(2-methylbutanoyl)dihydrolipoyllysine (R03174, EC 2.3.1.168). Catalysed by 2-oxoisovalerate dehydrogenase E2 component (dihydrolipoyl transacylase): NL528_11910.
  (R)-3-(4-Hydroxyphenyl)lactate <=> 3-(4-Hydroxyphenyl)pyruvate. (R)-3-(4-Hydroxyphenyl)lactate + NAD+ <=> 3-(4-Hydroxyphenyl)pyruvate + NADH + H+ (R03337, EC 1.1.1.237). Catalysed by hydroxycarboxylate dehydrogenase B: NL528_07120, NL528_16365.
  (R)-3-(4-Hydroxyphenyl)lactate <=> 3-(4-Hydroxyphenyl)pyruvate. (R)-3-(4-Hydroxyphenyl)lactate + NADP+ <=> 3-(4-Hydroxyphenyl)pyruvate + NADPH + H+ (R03339, EC 1.1.1.237). Catalysed by hydroxycarboxylate dehydrogenase B: NL528_07120, NL528_16365.
  5-Phosphoribosylamine <=> 5'-Phosphoribosylglycinamide. ATP + 5-Phosphoribosylamine + Glycine <=> ADP + Orthophosphate + 5'-Phosphoribosylglycinamide (R04144, EC 6.3.4.13). Catalysed by phosphoribosylamine---glycine ligase: purD (NL528_10025).
  5'-Phosphoribosylglycinamide <=> 5'-Phosphoribosyl-N-formylglycinamide. 10-Formyltetrahydrofolate + 5'-Phosphoribosylglycinamide <=> Tetrahydrofolate + 5'-Phosphoribosyl-N-formylglycinamide (R04325, EC 2.1.2.2). Catalysed by phosphoribosylglycinamide formyltransferase 1: purN (NL528_20265).
  5'-Phosphoribosyl-N-formylglycinamide <=> 2-(Formamido)-N1-(5'-phosphoribosyl)acetamidine. ATP + 5'-Phosphoribosyl-N-formylglycinamide + L-Glutamine + H2O <=> ADP + Orthophosphate + 2-(Formamido)-N1-(5'-phosphoribosyl)acetamidine + L-Glutamate (R04463, EC 6.3.5.3). Catalysed by phosphoribosylformylglycinamidine synthase subunit PurS: purS (NL528_30140); phosphoribosylformylglycinamidine synthase subunit PurQ / glutaminase: purQ; phosphoribosylformylglycinamidine synthase subunit PurL: purL (NL528_30110).
  2-(Formamido)-N1-(5'-phosphoribosyl)acetamidine <=> Aminoimidazole ribotide. ATP + 2-(Formamido)-N1-(5'-phosphoribosyl)acetamidine <=> ADP + Orthophosphate + Aminoimidazole ribotide (R04208, EC 6.3.3.1). Catalysed by phosphoribosylformylglycinamidine cyclo-ligase: purM (NL528_20260).
  Aminoimidazole ribotide <=> 5-Carboxyamino-1-(5-phospho-D-ribosyl)imidazole. ATP + Aminoimidazole ribotide + HCO3- <=> ADP + Orthophosphate + 5-Carboxyamino-1-(5-phospho-D-ribosyl)imidazole (R07404, EC 6.3.4.18). Catalysed by 5-(carboxyamino)imidazole ribonucleotide synthase: NL528_39840.
  5-Carboxyamino-1-(5-phospho-D-ribosyl)imidazole <=> 1-(5-Phospho-D-ribosyl)-5-amino-4-imidazolecarboxylate (R07405, EC 5.4.99.18). Catalysed by 5-(carboxyamino)imidazole ribonucleotide mutase: purE (NL528_39835).
  1-(5-Phospho-D-ribosyl)-5-amino-4-imidazolecarboxylate <=> 1-(5'-Phosphoribosyl)-5-amino-4-(N-succinocarboxamide)-imidazole. ATP + 1-(5-Phospho-D-ribosyl)-5-amino-4-imidazolecarboxylate + L-Aspartate <=> ADP + Orthophosphate + 1-(5'-Phosphoribosyl)-5-amino-4-(N-succinocarboxamide)-imidazole (R04591, EC 6.3.2.6). Catalysed by phosphoribosylaminoimidazole-succinocarboxamide synthase: NL528_00095, NL528_30145.
  1-(5'-Phosphoribosyl)-5-amino-4-(N-succinocarboxamide)-imidazole <=> 1-(5'-Phosphoribosyl)-5-amino-4-imidazolecarboxamide. 1-(5'-Phosphoribosyl)-5-amino-4-(N-succinocarboxamide)-imidazole <=> Fumarate + 1-(5'-Phosphoribosyl)-5-amino-4-imidazolecarboxamide (R04559, EC 4.3.2.2). Catalysed by adenylosuccinate lyase: purB (NL528_29930).
  1-(5'-Phosphoribosyl)-5-amino-4-imidazolecarboxamide <=> 1-(5'-Phosphoribosyl)-5-formamido-4-imidazolecarboxamide. 10-Formyltetrahydrofolate + 1-(5'-Phosphoribosyl)-5-amino-4-imidazolecarboxamide <=> Tetrahydrofolate + 1-(5'-Phosphoribosyl)-5-formamido-4-imidazolecarboxamide (R04560, EC 2.1.2.3). Catalysed by phosphoribosylaminoimidazolecarboxamide formyltransferase / IMP cyclohydrolase: purH.
  (2S,3S)-3-Hydroxy-2-methylbutanoyl-CoA <=> 2-Methylacetoacetyl-CoA. (2S,3S)-3-Hydroxy-2-methylbutanoyl-CoA + NAD+ <=> 2-Methylacetoacetyl-CoA + NADH + H+ (R04203, EC 1.1.1.35). Catalysed by 3-hydroxyacyl-CoA dehydrogenase / enoyl-CoA hydratase / 3-hydroxybutyryl-CoA epimerase: NL528_04835, NL528_12465.
  (2S,3S)-3-Hydroxy-2-methylbutanoyl-CoA <=> 2-Methylbut-2-enoyl-CoA. (2S,3S)-3-Hydroxy-2-methylbutanoyl-CoA <=> 2-Methylbut-2-enoyl-CoA + H2O (R04204, EC 4.2.1.17). Catalysed by enoyl-CoA hydratase: NL528_16680; 3-hydroxyacyl-CoA dehydrogenase / enoyl-CoA hydratase / 3-hydroxybutyryl-CoA epimerase: NL528_04835, NL528_12465.
  2-Octaprenyl-6-methoxy-1,4-benzoquinone <=> 2-Octaprenyl-3-methyl-6-methoxy-1,4-benzoquinone. 2-Octaprenyl-6-methoxy-1,4-benzoquinone + S-Adenosyl-L-methionine <=> 2-Octaprenyl-3-methyl-6-methoxy-1,4-benzoquinone + S-Adenosyl-L-homocysteine (R04990). Catalysed by demethylmenaquinone methyltransferase / 2-methoxy-6-polyprenyl-1,4-benzoquinol methylase: ubiE.
  Ethanol <=> Acetaldehyde. Ethanol + 2 Ferricytochrome c <=> 2 Ferrocytochrome c + Acetaldehyde + 2 H+ (R05198, EC 1.1.2.8). Catalysed by alcohol dehydrogenase (cytochrome c): NL528_17445, NL528_24825.
  2-Octaprenyl-3-methyl-5-hydroxy-6-methoxy-1,4-benzoquinone <=> Ubiquinone-8. 2-Octaprenyl-3-methyl-5-hydroxy-6-methoxy-1,4-benzoquinone + S-Adenosyl-L-methionine <=> Ubiquinone-8 + S-Adenosyl-L-homocysteine (R05614, EC 2.1.1.64). Catalysed by 2-polyprenyl-6-hydroxyphenyl methylase / 3-demethylubiquinone-9 3-methyltransferase: ubiG.
  Diplopterol <=> Squalene. Squalene + H2O <=> Diplopterol (R07323, EC 4.2.1.129). Catalysed by squalene-hopene/tetraprenyl-beta-curcumene cyclase: shc (NL528_16450).
  UDP-glucose <=> D-Glucose 1-phosphate. UTP + D-Glucose 1-phosphate <=> Diphosphate + UDP-glucose (R00289, EC 2.7.7.9). Catalysed by UTP--glucose-1-phosphate uridylyltransferase: NL528_40545.
  D-Fructose <=> D-Fructose 6-phosphate. ATP + D-Fructose <=> ADP + D-Fructose 6-phosphate (R00760, EC 2.7.1.4). Catalysed by fructokinase: NL528_18075.
  Sucrose <=> D-Fructose. Sucrose + H2O <=> D-Fructose + D-Glucose (R00801, EC 3.2.1.20). Catalysed by alpha-glucosidase: NL528_44390.
  UDP-glucose <=> alpha,alpha'-Trehalose 6-phosphate. UDP-glucose + alpha-D-Glucose 6-phosphate <=> UDP + alpha,alpha'-Trehalose 6-phosphate (R02737, EC 2.4.1.15). Catalysed by trehalose 6-phosphate synthase: NL528_02850.
  alpha,alpha'-Trehalose 6-phosphate <=> alpha,alpha-Trehalose. alpha,alpha'-Trehalose 6-phosphate + H2O <=> alpha,alpha-Trehalose + Orthophosphate (R02778, EC 3.1.3.12). Catalysed by trehalose 6-phosphate phosphatase: otsB (NL528_02845).
  (S)-3-Methyl-2-oxopentanoic acid + Enzyme N6-(lipoyl)lysine <=> [Dihydrolipoyllysine-residue (2-methylpropanoyl)transferase] S-(2-methylbutanoyl)dihydrolipoyllysine + CO2 (R04225, EC 1.2.4.4). Catalysed by 2-oxoisovalerate dehydrogenase E1 component subunit alpha: pdhA (NL528_11920); 2-oxoisovalerate dehydrogenase E1 component subunit beta: NL528_11915.
  Prephytoene diphosphate <=> all-trans-Phytoene + Diphosphate (R07270, EC 2.5.1.32). Catalysed by 15-cis-phytoene synthase: NL528_24460.
  Enzyme N6-(dihydrolipoyl)lysine + NAD+ <=> Enzyme N6-(lipoyl)lysine + NADH + H+ (R07618, EC 1.8.1.4). Catalysed by dihydrolipoyl dehydrogenase: lpdA.

Other genes on the map
  NL528_07595: homospermidine synthase [K00808; EC 2.5.1.44]
  ppdK (NL528_13210): (GenBank) pyruvate, phosphate dikinase [K01006; EC 2.7.9.1]
  plsX (NL528_26205): (GenBank) phosphate acyltransferase PlsX [K03621; EC 2.3.1.274]

Modules complete in this genome
  Valine/isoleucine biosynthesis, pyruvate => valine / 2-oxobutanoate => isoleucine (M00019)
  Cysteine biosynthesis, serine => cysteine (M00021)
  Shikimate pathway, phosphoenolpyruvate + erythrose-4P => chorismate (M00022)
  Histidine biosynthesis, PRPP => histidine (M00026)
  Glyoxylate cycle (M00012)
  Pantothenate biosynthesis, valine/L-aspartate => pantothenate (M00119)
  Threonine biosynthesis, aspartate => homoserine => threonine (M00018)
  Leucine biosynthesis, 2-oxoisovalerate => 2-oxoisocaproate (M00432)
